A KEGG organism pathway
Organism: Staphylococcus agnetis (Prokaryotes > Bacteria > Bacilli > Staphylococcus)
Projected from a reference pathway through KEGG orthologs, so not all of it need apply to this organism.

[Reaction sequence 1]
1) Pyruvate => (S)-2-Acetolactate. (S)-2-Acetolactate + CO2 <=> 2 Pyruvate (R00226, EC 2.2.1.6). Catalysed by acetolactate synthase I/II/III large subunit: ilvB (EP23_06060); acetolactate synthase I/III small subunit: ilvN (EP23_06065).
2) (S)-2-Acetolactate <=> 3-Hydroxy-3-methyl-2-oxobutanoic acid (R05071, EC 1.1.1.86). Catalysed by ketol-acid reductoisomerase: ilvC (EP23_06070).
3) 3-Hydroxy-3-methyl-2-oxobutanoic acid => (R)-2,3-Dihydroxy-3-methylbutanoate. (R)-2,3-Dihydroxy-3-methylbutanoate + NADP+ <=> 3-Hydroxy-3-methyl-2-oxobutanoic acid + NADPH + H+ (R04440, EC 1.1.1.86). Catalysed by ketol-acid reductoisomerase: ilvC.
- Alternative to steps 2-3: (S)-2-Acetolactate => (R)-2,3-Dihydroxy-3-methylbutanoate. (R)-2,3-Dihydroxy-3-methylbutanoate + NADP+ <=> (S)-2-Acetolactate + NADPH + H+ (R04439, EC 1.1.1.86). Catalysed by ketol-acid reductoisomerase: ilvC.
4) (R)-2,3-Dihydroxy-3-methylbutanoate => 3-Methyl-2-oxobutanoic acid. (R)-2,3-Dihydroxy-3-methylbutanoate <=> 3-Methyl-2-oxobutanoic acid + H2O (R04441, EC 4.2.1.9). Catalysed by dihydroxy-acid dehydratase: ilvD (EP23_06055).
5) 3-Methyl-2-oxobutanoic acid <=> L-Valine. L-Valine + 2-Oxoglutarate <=> 3-Methyl-2-oxobutanoic acid + L-Glutamate (R01214, EC 2.6.1.42). Catalysed by branched-chain amino acid aminotransferase: EP23_11280.
6) New starting compound: 2-Oxobutanoate => (S)-2-Aceto-2-hydroxybutanoate. Pyruvate + 2-Oxobutanoate <=> (S)-2-Aceto-2-hydroxybutanoate + CO2 (R08648, EC 2.2.1.6). Catalysed by acetolactate synthase I/II/III large subunit: ilvB; acetolactate synthase I/III small subunit: ilvN.
7) (S)-2-Aceto-2-hydroxybutanoate <=> (R)-3-Hydroxy-3-methyl-2-oxopentanoate (R05069, EC 1.1.1.86). Catalysed by ketol-acid reductoisomerase: ilvC.
8) (R)-3-Hydroxy-3-methyl-2-oxopentanoate => (R)-2,3-Dihydroxy-3-methylpentanoate. (R)-2,3-Dihydroxy-3-methylpentanoate + NADP+ <=> (R)-3-Hydroxy-3-methyl-2-oxopentanoate + NADPH + H+ (R05068, EC 1.1.1.86). Catalysed by ketol-acid reductoisomerase: ilvC.
9) (R)-2,3-Dihydroxy-3-methylpentanoate => (S)-3-Methyl-2-oxopentanoic acid. (R)-2,3-Dihydroxy-3-methylpentanoate <=> (S)-3-Methyl-2-oxopentanoic acid + H2O (R05070, EC 4.2.1.9). Catalysed by dihydroxy-acid dehydratase: ilvD.
10) (S)-3-Methyl-2-oxopentanoic acid <=> L-Isoleucine. L-Isoleucine + 2-Oxoglutarate <=> (S)-3-Methyl-2-oxopentanoic acid + L-Glutamate (R02199, EC 2.6.1.42). Catalysed by branched-chain amino acid aminotransferase: EP23_11280.

[Reaction sequence 2 (genes listed for only part of it)]
1) L-Aspartate => 4-Phospho-L-aspartate. ATP + L-Aspartate <=> ADP + 4-Phospho-L-aspartate (R00480, EC 2.7.2.4). Catalysed by aspartate kinase: EP23_02660.
2) 4-Phospho-L-aspartate => L-Aspartate 4-semialdehyde. L-Aspartate 4-semialdehyde + Orthophosphate + NADP+ <=> 4-Phospho-L-aspartate + NADPH + H+ (R02291, EC 1.2.1.11). Catalysed by aspartate-semialdehyde dehydrogenase: EP23_02915.
3) L-Aspartate 4-semialdehyde => L-Homoserine. L-Homoserine + NAD+ <=> L-Aspartate 4-semialdehyde + NADH + H+ (R01773, EC 1.1.1.3). Catalysed by homoserine dehydrogenase: EP23_02665. Alternatively: L-Homoserine + NADP+ <=> L-Aspartate 4-semialdehyde + NADPH + H+ (R01775, EC 1.1.1.3). Catalysed by homoserine dehydrogenase: EP23_02665.
4) L-Homoserine => O-Succinyl-L-homoserine. Succinyl-CoA + L-Homoserine <=> CoA + O-Succinyl-L-homoserine (R01777, EC 2.3.1.46). Catalysed by homoserine O-acetyltransferase/O-succinyltransferase: EP23_09950.
5) O-Succinyl-L-homoserine => L-Cystathionine. O-Succinyl-L-homoserine + L-Cysteine <=> L-Cystathionine + Succinate (R03260, EC 2.5.1.48). Catalysed by cystathionine gamma-synthase: EP23_10210.
6) From the product of step 3: L-Homoserine => O-Phospho-L-homoserine. ATP + L-Homoserine <=> ADP + O-Phospho-L-homoserine (R01771, EC 2.7.1.39). Catalysed by homoserine kinase: EP23_02675.
7) O-Phospho-L-homoserine => L-Cystathionine. Reaction R13363. No gene is listed for this step.
8) L-Cystathionine => L-Homocysteine. L-Cystathionine + H2O <=> L-Homocysteine + Ammonia + Pyruvate (R01286, EC 4.4.1.13). Catalysed by cysteine-S-conjugate beta-lyase: EP23_10205.
9) L-Homocysteine => L-Methionine. 5-Methyltetrahydrofolate + L-Homocysteine <=> Tetrahydrofolate + L-Methionine (R00946, EC 2.1.1.13). Catalysed by methionine synthase / methylenetetrahydrofolate reductase (NADH): EP23_10200. Alternatively: 5-Methyltetrahydropteroyltri-L-glutamate + L-Homocysteine <=> Tetrahydropteroyltri-L-glutamate + L-Methionine (R04405, EC 2.1.1.14). Catalysed by 5-methyltetrahydropteroyltriglutamate--homocysteine methyltransferase: metE (EP23_10195).

[Reaction sequence 3]
1) Phosphoenolpyruvate + D-Erythrose 4-phosphate => 2-Dehydro-3-deoxy-D-arabino-heptonate 7-phosphate. Phosphoenolpyruvate + D-Erythrose 4-phosphate + H2O <=> 2-Dehydro-3-deoxy-D-arabino-heptonate 7-phosphate + Orthophosphate (R01826, EC 2.5.1.54). Catalysed by 3-deoxy-7-phosphoheptulonate synthase / chorismate mutase: EP23_04455.
2) 2-Dehydro-3-deoxy-D-arabino-heptonate 7-phosphate => 3-Dehydroquinate. 2-Dehydro-3-deoxy-D-arabino-heptonate 7-phosphate <=> 3-Dehydroquinate + Orthophosphate (R03083, EC 4.2.3.4). Catalysed by 3-dehydroquinate synthase: EP23_03220.
3) 3-Dehydroquinate => 3-Dehydroshikimate. 3-Dehydroquinate <=> 3-Dehydroshikimate + H2O (R03084, EC 4.2.1.10). Catalysed by 3-dehydroquinate dehydratase I: aroD (EP23_00225).
4) 3-Dehydroshikimate => Shikimate. Shikimate + NADP+ <=> 3-Dehydroshikimate + NADPH + H+ (R02413, EC 1.1.1.25). Catalysed by shikimate dehydrogenase: aroE (EP23_03845).
5) Shikimate => Shikimate 3-phosphate. ATP + Shikimate <=> ADP + Shikimate 3-phosphate (R02412, EC 2.7.1.71). Catalysed by shikimate kinase: EP23_03530.
6) Shikimate 3-phosphate => 5-O-(1-Carboxyvinyl)-3-phosphoshikimate. Phosphoenolpyruvate + Shikimate 3-phosphate <=> Orthophosphate + 5-O-(1-Carboxyvinyl)-3-phosphoshikimate (R03460, EC 2.5.1.19). Catalysed by 3-phosphoshikimate 1-carboxyvinyltransferase: aroA (EP23_03215).
7) 5-O-(1-Carboxyvinyl)-3-phosphoshikimate => Chorismate. 5-O-(1-Carboxyvinyl)-3-phosphoshikimate <=> Chorismate + Orthophosphate (R01714, EC 4.2.3.5). Catalysed by chorismate synthase: aroC (EP23_03225).

[Reaction sequence 4]
1) Glycerone phosphate <=> D-Glyceraldehyde 3-phosphate. D-Glyceraldehyde 3-phosphate <=> Glycerone phosphate (R01015, EC 5.3.1.1). Catalysed by triosephosphate isomerase (TIM): EP23_00165.
2) D-Glyceraldehyde 3-phosphate <=> 3-Phospho-D-glyceroyl phosphate. D-Glyceraldehyde 3-phosphate + Orthophosphate + NAD+ <=> 3-Phospho-D-glyceroyl phosphate + NADH + H+ (R01061, EC 1.2.1.12, 1.2.1.59). Catalysed by glyceraldehyde 3-phosphate dehydrogenase (phosphorylating): gap (EP23_00155); glyceraldehyde-3-phosphate dehydrogenase (NAD(P)+) (phosphorylating): EP23_04220. Alternatively: D-Glyceraldehyde 3-phosphate + Orthophosphate + NADP+ <=> 3-Phospho-D-glyceroyl phosphate + NADPH + H+ (R01063, EC 1.2.1.59). Catalysed by glyceraldehyde-3-phosphate dehydrogenase (NAD(P)+) (phosphorylating): EP23_04220.
3) 3-Phospho-D-glyceroyl phosphate <=> 3-Phospho-D-glycerate. ATP + 3-Phospho-D-glycerate <=> ADP + 3-Phospho-D-glyceroyl phosphate (R01512, EC 2.7.2.3). Catalysed by phosphoglycerate kinase: EP23_00160.
4) 3-Phospho-D-glycerate <=> 2-Phospho-D-glycerate. 2-Phospho-D-glycerate <=> 3-Phospho-D-glycerate (R01518, EC 5.4.2.12). Catalysed by 2,3-bisphosphoglycerate-independent phosphoglycerate mutase: EP23_00170.
5) 2-Phospho-D-glycerate <=> Phosphoenolpyruvate. 2-Phospho-D-glycerate <=> Phosphoenolpyruvate + H2O (R00658, EC 4.2.1.11). Catalysed by enolase 1/2/3: eno (EP23_00175).
6) Phosphoenolpyruvate => Pyruvate. ATP + Pyruvate <=> ADP + Phosphoenolpyruvate (R00200, EC 2.7.1.40). Catalysed by pyruvate kinase: pyk (EP23_04260).

[Reaction sequence 5]
1) Chorismate => Anthranilate. Chorismate + Ammonia <=> Anthranilate + Pyruvate + H2O (R00985, EC 4.1.3.27). Catalysed by anthranilate synthase component I: EP23_07920; anthranilate synthase component II: EP23_07915. Alternatively: Chorismate + L-Glutamine <=> Anthranilate + Pyruvate + L-Glutamate (R00986, EC 4.1.3.27). Catalysed by anthranilate synthase component I: EP23_07920; anthranilate synthase component II: EP23_07915.
2) Anthranilate => N-(5-Phospho-D-ribosyl)anthranilate. N-(5-Phospho-D-ribosyl)anthranilate + Diphosphate <=> Anthranilate + 5-Phospho-alpha-D-ribose 1-diphosphate (R01073, EC 2.4.2.18). Catalysed by anthranilate phosphoribosyltransferase: trpD (EP23_07910).
3) N-(5-Phospho-D-ribosyl)anthranilate <=> 1-(2-Carboxyphenylamino)-1-deoxy-D-ribulose 5-phosphate (R03509, EC 5.3.1.24). Catalysed by phosphoribosylanthranilate isomerase: EP23_07900.
4) 1-(2-Carboxyphenylamino)-1-deoxy-D-ribulose 5-phosphate => Indoleglycerol phosphate. 1-(2-Carboxyphenylamino)-1-deoxy-D-ribulose 5-phosphate <=> Indoleglycerol phosphate + CO2 + H2O (R03508, EC 4.1.1.48). Catalysed by indole-3-glycerol phosphate synthase: trpC (EP23_07905).
5) Indoleglycerol phosphate => L-Tryptophan. L-Serine + Indoleglycerol phosphate <=> L-Tryptophan + D-Glyceraldehyde 3-phosphate + H2O (R02722, EC 4.2.1.20). Catalysed by tryptophan synthase alpha chain: EP23_07890; tryptophan synthase beta chain: trpB (EP23_07895).

[Reaction sequence 6]
1) D-Fructose 6-phosphate + D-Glyceraldehyde 3-phosphate <=> D-Erythrose 4-phosphate + D-Xylulose 5-phosphate (R01067, EC 2.2.1.1). Catalysed by transketolase: tkt (EP23_02755).
2) D-Erythrose 4-phosphate + D-Fructose 6-phosphate <=> Sedoheptulose 7-phosphate + D-Glyceraldehyde 3-phosphate. Sedoheptulose 7-phosphate + D-Glyceraldehyde 3-phosphate <=> D-Erythrose 4-phosphate + D-Fructose 6-phosphate (R08575, EC 2.2.1.2). Catalysed by transaldolase: EP23_04650.
3) Sedoheptulose 7-phosphate + D-Glyceraldehyde 3-phosphate <=> D-Ribose 5-phosphate + D-Xylulose 5-phosphate (R01641, EC 2.2.1.1). Catalysed by transketolase: tkt.
4) D-Xylulose 5-phosphate <=> D-Ribulose 5-phosphate. D-Ribulose 5-phosphate <=> D-Xylulose 5-phosphate (R01529, EC 5.1.3.1). Catalysed by ribulose-phosphate 3-epimerase: EP23_02105.
5) D-Ribulose 5-phosphate <=> D-Ribose 5-phosphate. D-Ribose 5-phosphate <=> D-Ribulose 5-phosphate (R01056, EC 5.3.1.6). Catalysed by ribose 5-phosphate isomerase A: EP23_07380.

[Reaction sequence 7]
1) D-Ribulose 5-phosphate + Formaldehyde <=> D-arabino-Hex-3-ulose 6-phosphate (R05338, EC 4.1.2.43). Catalysed by 3-hexulose-6-phosphate synthase: hxlA (EP23_11365).
2) D-arabino-Hex-3-ulose 6-phosphate <=> D-Fructose 6-phosphate (R05339, EC 5.3.1.27). Catalysed by 6-phospho-3-hexuloisomerase: hxlB (EP23_11370).
3) D-Fructose 6-phosphate <=> D-Fructose 1,6-bisphosphate. ATP + D-Fructose 6-phosphate <=> ADP + D-Fructose 1,6-bisphosphate (R00756, EC 2.7.1.11). Catalysed by 6-phosphofructokinase 1: pfkA (EP23_04265).
4) D-Fructose 1,6-bisphosphate <=> D-Glyceraldehyde 3-phosphate. D-Fructose 1,6-bisphosphate <=> Glycerone phosphate + D-Glyceraldehyde 3-phosphate (R01068, EC 4.1.2.13). Catalysed by fructose-bisphosphate aldolase, class I: EP23_08790; fructose-bisphosphate aldolase, class II: EP23_06415.

[Reaction sequence 8]
1) Oxaloacetate + Acetyl-CoA => Citrate. Citrate + CoA <=> Acetyl-CoA + H2O + Oxaloacetate (R00351, EC 2.3.3.1, 2.3.3.5). Catalysed by citrate synthase: EP23_04255.
2) Citrate => Isocitrate. Citrate <=> cis-Aconitate + H2O (R01325, EC 4.2.1.3). Catalysed by aconitate hydratase: acnA (EP23_02790). Then: Isocitrate <=> cis-Aconitate + H2O (R01900, EC 4.2.1.3). Catalysed by aconitate hydratase: acnA. Alternatively: Citrate <=> Isocitrate (R01324, EC 4.2.1.3). Catalysed by aconitate hydratase: acnA.
3) Isocitrate => 2-Oxoglutarate. Isocitrate + NADP+ <=> Oxalosuccinate + NADPH + H+ (R01899, EC 1.1.1.42). Catalysed by isocitrate dehydrogenase: icd (EP23_04250). Then: Oxalosuccinate <=> 2-Oxoglutarate + CO2 (R00268, EC 1.1.1.42). Catalysed by isocitrate dehydrogenase: icd. Alternatively: Isocitrate + NADP+ <=> 2-Oxoglutarate + CO2 + NADPH + H+ (R00267, EC 1.1.1.42). Catalysed by isocitrate dehydrogenase: icd.

[Reaction sequence 9]
1) Carbamoyl phosphate + L-Ornithine => L-Citrulline. Carbamoyl phosphate + L-Ornithine <=> Orthophosphate + L-Citrulline (R01398, EC 2.1.3.3). Catalysed by ornithine carbamoyltransferase: argF (EP23_08455), argF (EP23_09235), argF (EP23_09335).
2) L-Citrulline + L-Aspartate => N-(L-Arginino)succinate. ATP + L-Citrulline + L-Aspartate <=> AMP + Diphosphate + N-(L-Arginino)succinate (R01954, EC 6.3.4.5). Catalysed by argininosuccinate synthase: EP23_00525.
3) N-(L-Arginino)succinate => L-Arginine + Fumarate. N-(L-Arginino)succinate <=> Fumarate + L-Arginine (R01086, EC 4.3.2.1). Catalysed by argininosuccinate lyase: argH (EP23_00520).

[Reaction sequence 10]
1) L-Serine => O-Acetyl-L-serine. L-Serine + Acetyl-CoA <=> O-Acetyl-L-serine + CoA (R00586, EC 2.3.1.30). Catalysed by serine O-acetyltransferase: cysE (EP23_11165).
2) O-Acetyl-L-serine + Hydrogen sulfide => L-Cysteine. O-Acetyl-L-serine + Hydrogen sulfide <=> L-Cysteine + Acetate (R00897, EC 2.5.1.47). Catalysed by cysteine synthase: cysK (EP23_11000).

[Reaction sequence 11 (genes listed for only part of it)]
1) L-Aspartate => 4-Phospho-L-aspartate. Reaction R00480 (EP23_02660), as in step 1 of reaction sequence 2.
2) 4-Phospho-L-aspartate => L-Aspartate 4-semialdehyde. Reaction R02291 (EP23_02915), as in step 2 of reaction sequence 2.
3) L-Aspartate 4-semialdehyde => (2S,4S)-4-Hydroxy-2,3,4,5-tetrahydrodipicolinate. L-Aspartate 4-semialdehyde + Pyruvate <=> (2S,4S)-4-Hydroxy-2,3,4,5-tetrahydrodipicolinate + H2O (R10147, EC 4.3.3.7). Catalysed by 4-hydroxy-tetrahydrodipicolinate synthase: EP23_02920.
4) (2S,4S)-4-Hydroxy-2,3,4,5-tetrahydrodipicolinate => 2,3,4,5-Tetrahydrodipicolinate. 2,3,4,5-Tetrahydrodipicolinate + NAD+ + H2O <=> (2S,4S)-4-Hydroxy-2,3,4,5-tetrahydrodipicolinate + NADH + H+ (R04198, EC 1.17.1.8). Catalysed by 4-hydroxy-tetrahydrodipicolinate reductase: EP23_02925. Alternatively: 2,3,4,5-Tetrahydrodipicolinate + NADP+ + H2O <=> (2S,4S)-4-Hydroxy-2,3,4,5-tetrahydrodipicolinate + NADPH + H+ (R04199, EC 1.17.1.8). Catalysed by 4-hydroxy-tetrahydrodipicolinate reductase: EP23_02925.
5) 2,3,4,5-Tetrahydrodipicolinate => N-Acetyl-L-2-amino-6-oxopimelate. 2,3,4,5-Tetrahydrodipicolinate + Acetyl-CoA + H2O <=> N-Acetyl-L-2-amino-6-oxopimelate + CoA (R04364, EC 2.3.1.89). Catalysed by tetrahydrodipicolinate N-acetyltransferase: dapD (EP23_02930).
6) N-Acetyl-L-2-amino-6-oxopimelate => N6-Acetyl-LL-2,6-diaminoheptanedioate. N6-Acetyl-LL-2,6-diaminoheptanedioate + 2-Oxoglutarate <=> N-Acetyl-L-2-amino-6-oxopimelate + L-Glutamate (R04467, EC 2.6.1.-). Catalysed by aminotransferase: EP23_01305.
7) N6-Acetyl-LL-2,6-diaminoheptanedioate => LL-2,6-Diaminoheptanedioate. Reaction R02733. No gene is listed for this step.
8) LL-2,6-Diaminoheptanedioate => meso-2,6-Diaminoheptanedioate. Reaction R02735. No gene is listed for this step.
9) meso-2,6-Diaminoheptanedioate => L-Lysine. meso-2,6-Diaminoheptanedioate <=> L-Lysine + CO2 (R00451, EC 4.1.1.20). Catalysed by diaminopimelate decarboxylase: lysA (EP23_02945).

[Reaction sequence 12 (genes listed for only part of it)]
1) 5-Phospho-alpha-D-ribose 1-diphosphate => 1-(5-Phospho-D-ribosyl)-ATP. 1-(5-Phospho-D-ribosyl)-ATP + Diphosphate <=> ATP + 5-Phospho-alpha-D-ribose 1-diphosphate (R01071, EC 2.4.2.17). Catalysed by ATP phosphoribosyltransferase: EP23_08410.
2) 1-(5-Phospho-D-ribosyl)-ATP => Phosphoribosyl-AMP. 1-(5-Phospho-D-ribosyl)-ATP + H2O <=> Phosphoribosyl-AMP + Diphosphate (R04035, EC 3.6.1.31). Catalysed by phosphoribosyl-AMP cyclohydrolase / phosphoribosyl-ATP pyrophosphohydrolase: EP23_08445.
3) Phosphoribosyl-AMP => 5-(5-Phospho-D-ribosylaminoformimino)-1-(5-phosphoribosyl)-imidazole-4-carboxamide. Phosphoribosyl-AMP + H2O <=> 5-(5-Phospho-D-ribosylaminoformimino)-1-(5-phosphoribosyl)-imidazole-4-carboxamide (R04037, EC 3.5.4.19). Catalysed by phosphoribosyl-AMP cyclohydrolase / phosphoribosyl-ATP pyrophosphohydrolase: EP23_08445.
4) 5-(5-Phospho-D-ribosylaminoformimino)-1-(5-phosphoribosyl)-imidazole-4-carboxamide <=> N-(5'-Phospho-D-1'-ribulosylformimino)-5-amino-1-(5''-phospho-D-ribosyl)-4-imidazolecarboxamide (R04640, EC 5.3.1.16). Catalysed by phosphoribosylformimino-5-aminoimidazole carboxamide ribotide isomerase: EP23_08435.
5) N-(5'-Phospho-D-1'-ribulosylformimino)-5-amino-1-(5''-phospho-D-ribosyl)-4-imidazolecarboxamide => D-erythro-1-(Imidazol-4-yl)glycerol 3-phosphate. N-(5'-Phospho-D-1'-ribulosylformimino)-5-amino-1-(5''-phospho-D-ribosyl)-4-imidazolecarboxamide + L-Glutamine <=> D-erythro-1-(Imidazol-4-yl)glycerol 3-phosphate + 1-(5'-Phosphoribosyl)-5-amino-4-imidazolecarboxamide + L-Glutamate (R04558, EC 4.3.2.10). Catalysed by imidazole glycerol-phosphate synthase subunit HisF: hisF (EP23_08440); imidazole glycerol-phosphate synthase subunit HisH: hisH (EP23_08430).
6) D-erythro-1-(Imidazol-4-yl)glycerol 3-phosphate => 3-(Imidazol-4-yl)-2-oxopropyl phosphate. D-erythro-1-(Imidazol-4-yl)glycerol 3-phosphate <=> 3-(Imidazol-4-yl)-2-oxopropyl phosphate + H2O (R03457, EC 4.2.1.19). Catalysed by imidazoleglycerol-phosphate dehydratase: hisB (EP23_08425).
7) 3-(Imidazol-4-yl)-2-oxopropyl phosphate => L-Histidinol phosphate. L-Histidinol phosphate + 2-Oxoglutarate <=> 3-(Imidazol-4-yl)-2-oxopropyl phosphate + L-Glutamate (R03243, EC 2.6.1.9). Catalysed by histidinol-phosphate aminotransferase: EP23_08420, hisC (EP23_12045).
8) L-Histidinol phosphate => L-Histidinol. Reaction R03013. No gene is listed for this step.
9) L-Histidinol => L-Histidinal. L-Histidinol + NAD+ <=> L-Histidinal + NADH + H+ (R03012, EC 1.1.1.23). Catalysed by histidinol dehydrogenase: hisD (EP23_08415).
10) L-Histidinal => L-Histidine. L-Histidinal + H2O + NAD+ <=> L-Histidine + NADH + H+ (R01163, EC 1.1.1.23). Catalysed by histidinol dehydrogenase: hisD.

[Reaction sequence 13 (genes listed for only part of it)]
1) L-Methionine => S-Adenosyl-L-methionine. Orthophosphate + Diphosphate + S-Adenosyl-L-methionine <=> ATP + L-Methionine + H2O (R00177, EC 2.5.1.6). Catalysed by S-adenosylmethionine synthetase: EP23_04680.
2) S-Adenosyl-L-methionine => S-Adenosyl-L-homocysteine. Reaction R10404. No gene is listed for this step.
3) S-Adenosyl-L-homocysteine => S-Ribosyl-L-homocysteine. S-Adenosyl-L-homocysteine + H2O <=> S-Ribosyl-L-homocysteine + Adenine (R00194, EC 3.2.2.9). Catalysed by adenosylhomocysteine nucleosidase: EP23_03860.
4) S-Ribosyl-L-homocysteine => L-Homocysteine. S-Ribosyl-L-homocysteine <=> (S)-4,5-Dihydroxypentane-2,3-dione + L-Homocysteine (R01291, EC 4.4.1.21). Catalysed by S-ribosylhomocysteine lyase: EP23_06470.
5) L-Homocysteine => L-Cystathionine. O-Acetyl-L-serine + L-Homocysteine <=> L-Cystathionine + Acetate (R10305, EC 2.5.1.134). Catalysed by cystathionine beta-synthase (O-acetyl-L-serine): EP23_10725.
6) L-Cystathionine => L-Cysteine. L-Cystathionine + H2O <=> L-Cysteine + Ammonia + 2-Oxobutanoate (R01001, EC 4.4.1.1). Catalysed by cystathionine gamma-lyase / homocysteine desulfhydrase: EP23_10730.

[Reaction sequence 14]
1) Chorismate <=> Prephenate (R01715, EC 5.4.99.5). Catalysed by chorismate mutase: EP23_04055; 3-deoxy-7-phosphoheptulonate synthase / chorismate mutase: EP23_04455.
2) Prephenate => Phenylpyruvate. Prephenate <=> Phenylpyruvate + H2O + CO2 (R01373, EC 4.2.1.51). Catalysed by prephenate dehydratase: EP23_05740.
3) Phenylpyruvate => L-Phenylalanine. L-Phenylalanine + 2-Oxoglutarate <=> Phenylpyruvate + L-Glutamate (R00694, EC 2.6.1.9). Catalysed by histidinol-phosphate aminotransferase: EP23_08420, hisC.

[Reaction sequence 15]
1) Chorismate => Prephenate. Reaction R01715 (EP23_04055, EP23_04455), as in step 1 of reaction sequence 14.
2) Prephenate => 3-(4-Hydroxyphenyl)pyruvate. Prephenate + NAD+ <=> 3-(4-Hydroxyphenyl)pyruvate + CO2 + NADH + H+ (R01728, EC 1.3.1.12). Catalysed by prephenate dehydrogenase: EP23_02870.
3) 3-(4-Hydroxyphenyl)pyruvate => L-Tyrosine. L-Tyrosine + 2-Oxoglutarate <=> 3-(4-Hydroxyphenyl)pyruvate + L-Glutamate (R00734, EC 2.6.1.9). Catalysed by histidinol-phosphate aminotransferase: EP23_08420, hisC.

[Reaction sequence 16 (genes listed for only part of it)]
1) Pyruvate => (R)-2-Methylmalate. Reaction R07399. No gene is listed for this step.
2) (R)-2-Methylmalate => 2-Methylmaleate. (R)-2-Methylmalate <=> 2-Methylmaleate + H2O (R03896, EC 4.2.1.35). Catalysed by 3-isopropylmalate/(R)-2-methylmalate dehydratase large subunit: leuC (EP23_06085); 3-isopropylmalate/(R)-2-methylmalate dehydratase small subunit: leuD (EP23_06090).
3) 2-Methylmaleate => D-erythro-3-Methylmalate. 2-Methylmaleate + H2O <=> D-erythro-3-Methylmalate (R03898, EC 4.2.1.35). Catalysed by 3-isopropylmalate/(R)-2-methylmalate dehydratase large subunit: leuC; 3-isopropylmalate/(R)-2-methylmalate dehydratase small subunit: leuD.
4) D-erythro-3-Methylmalate => 2-Oxobutanoate. 2-Oxobutanoate + CO2 + NADH + H+ <=> D-erythro-3-Methylmalate + NAD+ (R00994, EC 1.1.1.85). Catalysed by 3-isopropylmalate dehydrogenase: leuB (EP23_06080).

[Further reactions]
- N-Succinyl-LL-2,6-diaminoheptanedioate => LL-2,6-Diaminoheptanedioate. N-Succinyl-LL-2,6-diaminoheptanedioate + H2O <=> Succinate + LL-2,6-Diaminoheptanedioate (R02734, EC 3.5.1.18). Catalysed by succinyl-diaminopimelate desuccinylase: pepV (EP23_04525), EP23_08645, EP23_08885.
- L-Threonine => 2-Oxobutanoate. L-Threonine <=> 2-Oxobutanoate + Ammonia (R00996, EC 4.3.1.19). Catalysed by threonine dehydratase: ilvA (EP23_06095).
- L-Arginine => L-Ornithine + Urea. L-Arginine + H2O <=> L-Ornithine + Urea (R00551, EC 3.5.3.1). Catalysed by arginase: rocF (EP23_06555).
- O-Phospho-L-homoserine => L-Threonine. O-Phospho-L-homoserine + H2O <=> L-Threonine + Orthophosphate (R01466, EC 4.2.3.1). Catalysed by threonine synthase: EP23_02670.
- (S)-1-Pyrroline-5-carboxylate => L-Proline. L-Proline + NADP+ <=> (S)-1-Pyrroline-5-carboxylate + NADPH + H+ (R01251, EC 1.5.1.2). Catalysed by pyrroline-5-carboxylate reductase: proC (EP23_03365).
- 3-Phospho-D-glycerate <=> 3-Phosphonooxypyruvate. 3-Phospho-D-glycerate + NAD+ <=> 3-Phosphonooxypyruvate + NADH + H+ (R01513, EC 1.1.1.95). Catalysed by D-3-phosphoglycerate dehydrogenase / 2-oxoglutarate reductase: EP23_04400.
- L-Arogenate => L-Phenylalanine. L-Arogenate <=> L-Phenylalanine + H2O + CO2 (R00691, EC 4.2.1.51). Catalysed by prephenate dehydratase: EP23_05740.
- D-Ribose 5-phosphate => 5-Phospho-alpha-D-ribose 1-diphosphate. ATP + D-Ribose 5-phosphate <=> AMP + 5-Phospho-alpha-D-ribose 1-diphosphate (R01049, EC 2.7.6.1). Catalysed by ribose-phosphate pyrophosphokinase: EP23_10935.
- Pyruvate => Oxaloacetate. ATP + Pyruvate + HCO3- <=> ADP + Orthophosphate + Oxaloacetate (R00344, EC 6.4.1.1). Catalysed by pyruvate carboxylase: EP23_01680.
- 3-Methyl-2-oxobutanoic acid => alpha-Isopropylmalate. alpha-Isopropylmalate + CoA <=> Acetyl-CoA + 3-Methyl-2-oxobutanoic acid + H2O (R01213, EC 2.3.3.13). Catalysed by 2-isopropylmalate synthase: EP23_06075.
- alpha-Isopropylmalate => (2R,3S)-3-Isopropylmalate. (2R,3S)-3-Isopropylmalate <=> alpha-Isopropylmalate (R10170, EC 4.2.1.33). Catalysed by 3-isopropylmalate/(R)-2-methylmalate dehydratase large subunit: leuC; 3-isopropylmalate/(R)-2-methylmalate dehydratase small subunit: leuD.
- (2R,3S)-3-Isopropylmalate => 4-Methyl-2-oxopentanoate. (2R,3S)-3-Isopropylmalate + NAD+ <=> 4-Methyl-2-oxopentanoate + CO2 + NADH + H+ (R10052, EC 1.1.1.85). Catalysed by 3-isopropylmalate dehydrogenase: leuB.
- L-Glutamate => L-Glutamine. ATP + L-Glutamate + Ammonia <=> ADP + Orthophosphate + L-Glutamine (R00253, EC 6.3.1.2). Catalysed by glutamine synthetase: glnA (EP23_02595), EP23_08875.
- L-Glutamine => L-Glutamate. 2 L-Glutamate + NADP+ <=> L-Glutamine + 2-Oxoglutarate + NADPH + H+ (R00114, EC 1.4.1.13). Catalysed by glutamate synthase (NADPH) large chain: gltB (EP23_10770); glutamate synthase (NADPH) small chain: EP23_10775.
- Glycine <=> L-Serine. 5,10-Methylenetetrahydrofolate + Glycine + H2O <=> Tetrahydrofolate + L-Serine (R00945, EC 2.1.2.1). Catalysed by glycine hydroxymethyltransferase: EP23_06355.
- L-Serine => Pyruvate. L-Serine <=> Pyruvate + Ammonia (R00220, EC 4.3.1.17, 4.3.1.19). Catalysed by L-serine dehydratase: sdaAB (EP23_02130), sdaAA (EP23_02135), sdaAB (EP23_07740), sdaAA (EP23_07745); threonine dehydratase: ilvA.
- (S)-1-Pyrroline-5-carboxylate => L-Proline. L-Proline + NAD+ <=> (S)-1-Pyrroline-5-carboxylate + NADH + H+ (R01248, EC 1.5.1.2). Catalysed by pyrroline-5-carboxylate reductase: proC.
- O-Phospho-L-serine => L-Cysteine. O-Phospho-L-serine + Hydrogen sulfide <=> L-Cysteine + Orthophosphate (R07274, EC 2.5.1.47). Catalysed by cysteine synthase: cysK.
- L-Histidinol => L-Histidine. L-Histidinol + 2 NAD+ + H2O <=> L-Histidine + 2 NADH + 2 H+ (R01158, EC 1.1.1.23). Catalysed by histidinol dehydrogenase: hisD.
- L-Leucine <=> 4-Methyl-2-oxopentanoate. L-Leucine + 2-Oxoglutarate <=> 4-Methyl-2-oxopentanoate + L-Glutamate (R01090, EC 2.6.1.42). Catalysed by branched-chain amino acid aminotransferase: EP23_11280.

The pathway described above: Biosynthesis of amino acids - Staphylococcus agnetis
KEGG pathway sagq01230
Class: Pathway map

This map presents a modular architecture of the biosynthesis pathways of twenty amino acids, which may be viewed as consisting of the core part and its extensions. The core part is the KEGG module for conversion of three-carbon compounds from glyceraldehyde-3P to pyruvate, together with the pathways around serine and glycine. This KEGG module is the most conserved one in the KEGG MODULE database and is found in almost all the completely sequenced genomes. The extensions are the pathways containing the reaction modules RM001, RM033, RM032, and RM002 for biosynthesis of branched-chain amino acids (left) and basic amino acids (bottom), and the pathways for biosynthesis of histidine and aromatic amino acids (top right). It is interesting to note that the so-called essential amino acids that cannot be synthesized in human and other organisms generally appear in these extensions. Furthermore, the bottom extension of basic amino acids appears to be most divergent containing multiple pathways for lysine biosynthesis and multiple gene sets for arginine biosynthesis.

[Modules complete in this genome]
- Valine/isoleucine biosynthesis, pyruvate => valine / 2-oxobutanoate => isoleucine (M00019)
- Cysteine biosynthesis, serine => cysteine (M00021)
- Shikimate pathway, phosphoenolpyruvate + erythrose-4P => chorismate (M00022)
- Tryptophan biosynthesis, chorismate => tryptophan (M00023)
- Formaldehyde assimilation, ribulose monophosphate pathway (M00345)
- Citrate cycle, first carbon oxidation, oxaloacetate => 2-oxoglutarate (M00010)
- Glycolysis, core module involving three-carbon compounds (M00002)
- PRPP biosynthesis, ribose-5P => PRPP (M00005)
- Pentose phosphate pathway, non-oxidative phase, fructose-6P => ribose-5P (M00007)
- Methionine biosynthesis, aspartate => homoserine => methionine (M00017)
- Threonine biosynthesis, aspartate => homoserine => threonine (M00018)
- Isoleucine biosynthesis, threonine => 2-oxobutanoate => isoleucine (M00570)
- Pentose phosphate pathway, archaea, fructose-6P => ribose-5P (M00580)
- Leucine biosynthesis, 2-oxoisovalerate => 2-oxoisocaproate (M00432)
- Arginine biosynthesis, ornithine => arginine (M00844)
